One subsystem of GCA_036503815.1 (dienerlab/2026_strain_course), a genome-scale metabolic model of an organism or community that the file does not name: 7 reactions and 3 genes.

1. Uroporphyrinogen-III carboxy-lyase, EC 4.1.1.37
   4 H+ + UroporphyrinogenIII => 4 CO2 + CoproporphyrinogenIII  (cytosol)
   Genes: AP027764_1_4264

2. Coproporphyrinogen:oxygen oxidoreductase(decarboxylating), EC 1.3.3.3
   2 H+ + O2 + CoproporphyrinogenIII => 2 H2O + 2 CO2 + ProtoporphyrinogenIX  (cytosol)
   Genes: AP027764_1_1377

3. Protoporphyrinogen-IX:oxygen oxidoreductase, EC 1.3.3.4
   3 O2 + 2 ProtoporphyrinogenIX => 6 H2O + 2 Protoporphyrin  (cytosol)
   Genes: AP027764_1_4410

4. protoporphyrinogen oxidase (aerobic), EC 1.3.3.4
   1.5 O2 + ProtoporphyrinogenIX => 3 H2O + Protoporphyrin  (cytosol)
   Genes: AP027764_1_4410

5. protoporphyrinogen oxidase (anaerobic), EC 1.3.3.4
   3 Fumarate + ProtoporphyrinogenIX => Protoporphyrin + 3 Succinate  (cytosol)
   Genes: AP027764_1_4410

6. coproporphyrinogen oxidase, EC 1.3.3.3
   2 H+ + 2 O2 + CoproporphyrinogenIII => 2 CO2 + 2 H2O2 + ProtoporphyrinogenIX  (cytosol)
   Genes: AP027764_1_1377

7. Uroporphyrinogen I carboxy-lyase, EC 4.1.1.37
   4 H+ + UroporphyrinogenI => 4 CO2 + CoproporphyrinogenI  (cytosol)
   Genes: AP027764_1_4264

Genes: AP027764_1_4264, AP027764_1_1377, AP027764_1_4410

Subsystem: 3,8-divinyl-chlorophyllide a biosynthesis III (aerobic, light independent)